Path2Models BMID000000141722: Fatty acid biosynthesis
Organism: Anaerococcus prevotii (strain ATCC 9321 / DSM 20548 / JCM 6508 / PC1)
8 reactions and 1 gene.
The model assigns no subsystems; reactions are grouped by the KEGG pathway of their KEGG reaction, so a group may be only a fragment of its pathway. Arrows are two-way because the pipeline did not curate directions.

reaction | equation | compartment | EC | gene rule | PMID
MNXR192_i: R07763 | H(+) + 3-Oxostearoyl-[acp] + NADPH ⇌ 3-Hydroxyoctadecanoyl-[acp] + NADP(+) | intracellular | 1.1.1.100 | Apre_0544 | -
MNXR190_i: (3R)-3-Hydroxypalmitoyl-[acyl-carrier-protein]:NADP+ oxidoreductase | H(+) + 3-oxopalmitoyl-[acyl-carrier protein] + NADPH ⇌ (3R)-3-Hydroxypalmitoyl-[acyl-carrier protein] + NADP(+) | intracellular | 1.1.1.100, 2.3.1.85, 2.3.1.86 | Apre_0544 | -
MNXR188_i: (3R)-3-Hydroxytetradecanoyl-[acyl-carrier-protein]:NADP+ oxidoreductase | H(+) + 3-Oxotetradecanoyl-[acp] + NADPH ⇌ (3R)-3-Hydroxytetradecanoyl-[acyl-carrier protein] + NADP(+) | intracellular | 1.1.1.100, 2.3.1.85, 2.3.1.86 | Apre_0544 | -
MNXR186_i: (3R)-3-Hydroxydodecanoyl-[acyl-carrier-protein]:NADP+ oxidoreductase | H(+) + 3-Oxododecanoyl-[acp] + NADPH ⇌ (R)-3-Hydroxydodecanoyl-[acp] + NADP(+) | intracellular | 1.1.1.100, 2.3.1.85, 2.3.1.86 | Apre_0544 | -
MNXR185_i: (3R)-3-Hydroxydecanoyl-[acyl-carrier-protein]:NADP+ oxidoreductase | H(+) + 3-Oxodecanoyl-[acp] + NADPH ⇌ (3R)-3-Hydroxydecanoyl-[acyl-carrier protein] + NADP(+) | intracellular | 1.1.1.100, 2.3.1.85, 2.3.1.86 | Apre_0544 | -
MNXR196_i: (3R)-3-Hydroxyoctanoyl-[acyl-carrier-protein]:NADP+ oxidoreductase | H(+) + 3-Oxooctanoyl-[acp] + NADPH ⇌ (3R)-3-Hydroxyoctanoyl-[acyl-carrier protein] + NADP(+) | intracellular | 1.1.1.100, 2.3.1.85, 2.3.1.86 | Apre_0544 | -
MNXR195_i: (3R)-3-Hydroxyhexanoyl-[acyl-carrier-protein]:NADP+ oxidoreductase | H(+) + 3-Oxohexanoyl-[acp] + NADPH ⇌ (R)-3-Hydroxyhexanoyl-[acp] + NADP(+) | intracellular | 1.1.1.100, 2.3.1.85, 2.3.1.86 | Apre_0544 | -
MNXR15709_i: (3R)-3-Hydroxybutanoyl-[acyl-carrier protein]:NADP+ oxidoreductase | H(+) + acetoacetyl-[acyl-carrier protein] + NADPH ⇌ NADP(+) + (3R)-3-Hydroxybutanoyl-[acyl-carrier protein] | intracellular | 1.1.1.100, 2.3.1.85, 2.3.1.86 | Apre_0544 | -